Cardiolipin Biosynthesis CL(20:4(5Z,8Z,11Z,14Z)/20:3(11Z,14Z,17Z)/20:4(5Z,8Z,11Z,14Z)/16:0) (SMP0248884)

Organism: Homo sapiens
Category: Metabolite Pathway / Metabolic

Description
Cardiolipin (CL) is an important component of the inner mitochondrial membrane where it constitutes about 20% of the total lipid composition. It is essential for the optimal function of numerous enzymes that are involved in mitochondrial energy metabolism (Wikipedia). Cardiolipin biosynthesis occurs mainly in the mitochondria, but there also exists an alternative synthesis route for CDP-diacylglycerol that takes place in the endoplasmic reticulum. This second route may supplement this pathway. All membrane-localized enzymes are coloured dark green in the image. First, dihydroxyacetone phosphate (or glycerone phosphate) from glycolysis is used by the cytosolic enzyme glycerol-3-phosphate dehydrogenase [NAD(+)] to synthesize sn-glycerol 3-phosphate. Second, the mitochondrial outer membrane enzyme glycerol-3-phosphate acyltransferase esterifies an acyl-group to the sn-1 position of sn-glycerol 3-phosphate to form 1-acyl-sn-glycerol 3-phosphate (lysophosphatidic acid or LPA). Third, the enzyme 1-acyl-sn-glycerol-3-phosphate acyltransferase converts LPA into phosphatidic acid (PA or 1,2-diacyl-sn-glycerol 3-phosphate) by esterifying an acyl-group to the sn-2 position of the glycerol backbone. PA is then transferred to the inner mitochondrial membrane to continue cardiolipin synthesis. Fourth, magnesium-dependent phosphatidate cytidylyltransferase catalyzes the conversion of PA into CDP-diacylglycerol. Fifth, CDP-diacylglycerol--glycerol-3-phosphate 3-phosphatidyltransferase synthesizes phosphatidylglycerophosphate (PGP). Sixth, phosphatidylglycerophosphatase and protein-tyrosine phosphatase dephosphorylates PGP to form phosphatidylglycerol (PG). Last, cardiolipin synthase catalyzes the synthesis of cardiolipin by transferring a phosphatidyl group from a second CDP-diacylglycerol to PG. It requires a divalent metal cation cofactor.

Proteins
Glycerol-3-phosphate dehydrogenase [NAD(+)], cytoplasmic (GPD1, P21695); 1-Acyl-sn-glycerol-3-phosphate acyltransferase epsilon (AGPAT5, Q9NUQ2); Phosphatidate cytidylyltransferase 2 (CDS2, O95674); CDP-diacylglycerol--glycerol-3-phosphate 3-phosphatidyltransferase, mitochondrial (PGS1, Q32NB8); Phosphatidylglycerophosphatase and protein-tyrosine phosphatase 1 (PTPMT1, Q8WUK0); Cardiolipin synthase (CRLS1, Q9UJA2); Glycerol-3-phosphate acyltransferase

Genes in the diagram
GPAM

Metabolites
Arachidonyl-CoA; CDP-DG(20:4(5Z,8Z,11Z,14Z)/16:0); Coenzyme A; Cytidine monophosphate; Cytidine triphosphate; Dihydroxyacetone phosphate; Eicosatrienoyl-CoA; Glycerol 3-phosphate; Hydrogen Ion; LysoPA(20:4(5Z,8Z,11Z,14Z)/0:0); NAD; NADH; PG(16:0/16:0); Phosphate; Pyrophosphate; Water

Reactions among these elements
1. Dihydroxyacetone phosphate + NADH => Glycerol 3-phosphate + NAD; catalysed by Glycerol-3-phosphate dehydrogenase [NAD(+)], cytoplasmic (GPD1)
2. Arachidonyl-CoA + Glycerol 3-phosphate => Coenzyme A + LysoPA(20:4(5Z,8Z,11Z,14Z)/0:0); catalysed by Glycerol-3-phosphate acyltransferase (GPAM)

References
PMID 16678169, PMID 21173190, PMID 22409430, PMID 16460752, PMID 24549054, PMID 7772607, PMID 14702039, PMID 17974005